Lactobacillus paracasei COM0101 (Tjmoutinho/Lactobacillus): Methane metabolism
Organism: Lacticaseibacillus paracasei COM0101
4 reactions and 8 genes.
The model file names no subsystems; reactions are grouped by the subsystem or pathway that their identifiers have in BiGG, VMH, KEGG or MetaCyc, so a group may be only a fragment of its pathway.

1. D-arabino-hex-3-ulose-6-phosphate isomerase (rxn03644_c), EC 5.3.1.27
   D-arabino-6-Phospho-hex-3-ulose <=> D-fructose-6-phosphate  (cytosol)
   Genes: 1226299_._3_._peg_._1049 or 1226299_._3_._peg_._2981

2. ATP:D-fructose-6-phosphate 1-phosphotransferase (rxn00545_c), EC 2.7.1.11
   ATP + D-fructose-6-phosphate <=> ADP + H+ + D-fructose-1,6-bisphosphate  (cytosol)
   Genes: 1226299_._3_._peg_._880 or 1226299_._3_._peg_._2566

3. D-Fructose-1,6-bisphosphate 1-phosphohydrolase (rxn00549_c), EC 3.1.3.11
   H2O + D-fructose-1,6-bisphosphate => Phosphate + D-fructose-6-phosphate  (cytosol)
   Genes: 1226299_._3_._peg_._1173 or 1226299_._3_._peg_._2565

4. D-fructose-1,6-bisphosphate D-glyceraldehyde-3-phosphate-lyase (glycerone-phosphate-forming) (rxn00786_c), EC 4.1.2.13
   D-fructose-1,6-bisphosphate <=> Glycerone-phosphate + Glyceraldehyde3-phosphate  (cytosol)
   Genes: 1226299_._3_._peg_._1255 or 1226299_._3_._peg_._533

Genes: 1226299_._3_._peg_._880, 1226299_._3_._peg_._2566, 1226299_._3_._peg_._1173, 1226299_._3_._peg_._2565, 1226299_._3_._peg_._1255, 1226299_._3_._peg_._533, 1226299_._3_._peg_._1049, 1226299_._3_._peg_._2981